Metabolic pathways - Azospirillum sp. B510 (part 9 of 9)
KEGG pathway azl01100
Organism: Azospirillum sp. B510 (Prokaryotes > Bacteria > Alphaproteobacteria > Azospirillum)
Genes are placed on KEGG's reference pathway by orthology. The organism may not use every step.
Only part of this genome's gene assignments is listed here.

## Further reactions
* Quinate <=> 3-Dehydroquinate. Quinate + NAD+ <=> 3-Dehydroquinate + NADH + H+ (R01872, EC 1.1.1.24). Catalysed by quinate/shikimate dehydrogenase (NAD+): aroE.
* O-Acetyl-L-homoserine <=> L-Homocysteine. O-Acetyl-L-homoserine + Thiosulfate + Thioredoxin + H+ <=> L-Homocysteine + Sulfite + Thioredoxin disulfide + Acetate (R02026). Catalysed by cystathionine gamma-synthase: metB; O-acetylhomoserine (thiol)-lyase: metY.
* Imidazole-4-acetaldehyde <=> Imidazole-4-acetate. Imidazole-4-acetaldehyde + NAD+ + H2O <=> Imidazole-4-acetate + NADH + H+ (R04065, EC 1.2.1.3). Catalysed by aldehyde dehydrogenase (NAD+): AZL_b03600, AZL_b06190, AZL_c03200, AZL_d03890, AZL_e04130.
* N-Methylhistamine <=> Methylimidazole acetaldehyde. N-Methylhistamine + H2O + Oxygen <=> Methylimidazole acetaldehyde + Ammonia + Hydrogen peroxide (R04674, EC 1.4.3.4). Catalysed by monoamine oxidase: AZL_b03560.
* Mannitol <=> D-Mannitol 1-phosphate. D-Mannitol 1-phosphate + H2O <=> Mannitol + Orthophosphate (R02167, EC 3.1.3.22). Catalysed by mannitol-1-/sugar-/sorbitol-6-phosphatase: AZL_b05030.
* Nicotinamide-beta-riboside <=> Nicotinamide. Nicotinamide-beta-riboside + Orthophosphate <=> Nicotinamide + alpha-D-Ribose 1-phosphate (R02294, EC 2.4.2.1). Catalysed by purine-nucleoside phosphorylase: punA.
* Nicotinamide-beta-riboside <=> Nicotinamide D-ribonucleotide. Nicotinamide D-ribonucleotide + H2O <=> Nicotinamide-beta-riboside + Orthophosphate (R02323, EC 3.1.3.5). Catalysed by 5'/3'-nucleotidase: surE; 5'-nucleotidase / UDP-sugar diphosphatase: ushA.
* Nicotinamide D-ribonucleotide <=> NAD+. NAD+ + H2O <=> AMP + Nicotinamide D-ribonucleotide (R00103, EC 3.6.1.22, 3.6.1.9). Catalysed by NAD+ diphosphatase: nudC; nucleoside triphosphate diphosphatase: mazG.
* Nicotinamide D-ribonucleotide <=> NAD+. ATP + Nicotinamide D-ribonucleotide <=> Diphosphate + NAD+ (R00137, EC 2.7.7.1, 2.7.7.18). Catalysed by nicotinate-nucleotide adenylyltransferase: nadD; bifunctional NMN adenylyltransferase/nudix hydrolase: nadR.
* Nicotinamide D-ribonucleotide <=> Nicotinate D-ribonucleotide. Nicotinamide D-ribonucleotide + H2O <=> Nicotinate D-ribonucleotide + Ammonia (R02322, EC 3.5.1.42). Catalysed by nicotinamide-nucleotide amidase: cinA (AZL_015120).
* Deoxycytidine <=> Deoxyuridine. Deoxycytidine + H2O <=> Deoxyuridine + Ammonia (R02485, EC 3.5.4.5). Catalysed by cytidine deaminase: cdd.
* Deoxyuridine <=> dUMP. dUMP + H2O <=> Deoxyuridine + Orthophosphate (R02102, EC 3.1.3.5, 3.1.3.89). Catalysed by 5'/3'-nucleotidase: surE; 5'-nucleotidase: AZL_a02960; 5'-nucleotidase / UDP-sugar diphosphatase: ushA.
* Deoxyuridine <=> Uracil. Deoxyuridine + Orthophosphate <=> Uracil + 2-Deoxy-D-ribose 1-phosphate (R02484, EC 2.4.2.4, 2.4.2.1). Catalysed by thymidine phosphorylase: deoA; purine-nucleoside phosphorylase: punA.
* (R)-Lactaldehyde <=> Methylglyoxal. (R)-Lactaldehyde + NAD+ <=> Methylglyoxal + NADH + H+ (R02527, EC 1.1.1.79). Catalysed by glyoxylate/hydroxypyruvate reductase: AZL_026040, AZL_c03180.
* (R)-S-Lactoylglutathione <=> Methylglyoxal. (R)-S-Lactoylglutathione <=> Glutathione + Methylglyoxal (R02530, EC 4.4.1.5). Catalysed by lactoylglutathione lyase: gloA (AZL_016120), AZL_018120, AZL_c02910.
* beta-D-Fructose 6-phosphate <=> alpha-D-Glucose 6-phosphate. alpha-D-Glucose 6-phosphate <=> beta-D-Fructose 6-phosphate (R02740, EC 5.3.1.9). Catalysed by glucose-6-phosphate isomerase: pgi.
* 2-Deoxy-D-ribose 5-phosphate <=> D-Glyceraldehyde 3-phosphate. 2-Deoxy-D-ribose 5-phosphate <=> D-Glyceraldehyde 3-phosphate + Acetaldehyde (R01066, EC 4.1.2.4). Catalysed by deoxyribose-phosphate aldolase: deoC (AZL_a04150), deoC (AZL_b05810).
* 2-Deoxy-D-ribose 5-phosphate <=> Deoxyribose. 2-Deoxy-D-ribose 5-phosphate + ADP <=> Deoxyribose + ATP (R02750, EC 2.7.1.15, 2.7.1.229). Catalysed by ribokinase: AZL_b02440, rbsK.
* 3-Oxoacyl-[acyl-carrier protein] <=> (3R)-3-Hydroxyacyl-[acyl-carrier protein]. (3R)-3-Hydroxyacyl-[acyl-carrier protein] + NADP+ <=> 3-Oxoacyl-[acyl-carrier protein] + NADPH + H+ (R02767, EC 1.1.1.100). Catalysed by 3-oxoacyl-[acyl-carrier protein] reductase: fabG, AZL_d04540.
* (3R)-3-Hydroxyacyl-[acyl-carrier protein] <=> trans-2,3-Dehydroacyl-[acyl-carrier protein]. (3R)-3-Hydroxyacyl-[acyl-carrier protein] <=> trans-2,3-Dehydroacyl-[acyl-carrier protein] + H2O (R10208, EC 4.2.1.59). Catalysed by 3-hydroxyacyl-[acyl-carrier-protein] dehydratase: fabZ.
* UDP-N-acetylmuramoyl-L-alanine <=> UDP-N-acetylmuramoyl-L-alanyl-D-glutamate. ATP + UDP-N-acetylmuramoyl-L-alanine + D-Glutamate <=> ADP + Orthophosphate + UDP-N-acetylmuramoyl-L-alanyl-D-glutamate (R02783, EC 6.3.2.9). Catalysed by UDP-N-acetylmuramoylalanine--D-glutamate ligase: murD (AZL_020800).
* UDP-N-acetylmuramoyl-L-alanyl-gamma-D-glutamyl-L-lysine <=> UDPMurNAc(oyl-L-Ala-D-gamma-Glu-L-Lys-D-Ala-D-Ala). ATP + UDP-N-acetylmuramoyl-L-alanyl-gamma-D-glutamyl-L-lysine + D-Alanyl-D-alanine <=> ADP + Orthophosphate + UDPMurNAc(oyl-L-Ala-D-gamma-Glu-L-Lys-D-Ala-D-Ala) (R04573, EC 6.3.2.10). Catalysed by UDP-N-acetylmuramoyl-tripeptide--D-alanyl-D-alanine ligase: murF.
* UDPMurNAc(oyl-L-Ala-D-gamma-Glu-L-Lys-D-Ala-D-Ala) <=> MurAc(oyl-L-Ala-D-gamma-Glu-L-Lys-D-Ala-D-Ala)-diphospho-undecaprenol. UDPMurNAc(oyl-L-Ala-D-gamma-Glu-L-Lys-D-Ala-D-Ala) + di-trans,poly-cis-Undecaprenyl phosphate <=> UMP + MurAc(oyl-L-Ala-D-gamma-Glu-L-Lys-D-Ala-D-Ala)-diphospho-undecaprenol (R05629, EC 2.7.8.13). Catalysed by phospho-N-acetylmuramoyl-pentapeptide-transferase: mraY.
* MurAc(oyl-L-Ala-D-gamma-Glu-L-Lys-D-Ala-D-Ala)-diphospho-undecaprenol <=> Undecaprenyl-diphospho-N-acetylmuramoyl-(N-acetylglucosamine)-L-alanyl-gamma-D-glutamyl-L-lysyl-D-alanyl-D-alanine. MurAc(oyl-L-Ala-D-gamma-Glu-L-Lys-D-Ala-D-Ala)-diphospho-undecaprenol + UDP-N-acetyl-alpha-D-glucosamine <=> Undecaprenyl-diphospho-N-acetylmuramoyl-(N-acetylglucosamine)-L-alanyl-gamma-D-glutamyl-L-lysyl-D-alanyl-D-alanine + UDP (R05662, EC 2.4.1.227). Catalysed by UDP-N-acetylglucosamine--N-acetylmuramyl-(pentapeptide) pyrophosphoryl-undecaprenol N-acetylglucosamine transferase: murG.
* XTP <=> Xanthosine 5'-phosphate. XTP + H2O <=> Xanthosine 5'-phosphate + Diphosphate (R02720, EC 3.6.1.66). Catalysed by XTP/dITP diphosphohydrolase: AZL_000180.
* 5-Hydroxyindoleacetaldehyde <=> Serotonin. Serotonin + H2O + Oxygen <=> 5-Hydroxyindoleacetaldehyde + Ammonia + Hydrogen peroxide (R02908, EC 1.4.3.4). Catalysed by monoamine oxidase: AZL_b03560.
* Pantetheine <=> Pantetheine 4'-phosphate. ATP + Pantetheine <=> ADP + Pantetheine 4'-phosphate (R02971, EC 2.7.1.33). Catalysed by type III pantothenate kinase: coaX.
* 3-Mercaptolactate <=> Mercaptopyruvate. 3-Mercaptolactate + NAD+ <=> Mercaptopyruvate + NADH + H+ (R03104, EC 1.1.1.27). Catalysed by L-lactate dehydrogenase: ldh.
* UDP-N-acetylmuramoyl-L-alanine <=> UDP-N-acetylmuramate. ATP + UDP-N-acetylmuramate + L-Alanine <=> ADP + Orthophosphate + UDP-N-acetylmuramoyl-L-alanine (R03193, EC 6.3.2.8). Catalysed by UDP-N-acetylmuramate--alanine ligase: murC (AZL_020830).
* O-Acetyl-L-homoserine <=> L-Cystathionine. O-Acetyl-L-homoserine + L-Cysteine <=> L-Cystathionine + Acetate (R03217, EC 2.5.1.48). Catalysed by cystathionine gamma-synthase: metB.
* 4-Trimethylammoniobutanal <=> 4-Trimethylammoniobutanoate. 4-Trimethylammoniobutanal + NAD+ + H2O <=> 4-Trimethylammoniobutanoate + NADH + H+ (R03283, EC 1.2.1.3). Catalysed by aldehyde dehydrogenase (NAD+): AZL_b03600, AZL_b06190, AZL_c03200, AZL_d03890, AZL_e04130.
* 2-Carboxy-2,5-dihydro-5-oxofuran-2-acetate <=> 3-Carboxy-cis,cis-muconate (R03307, EC 5.5.1.2). Catalysed by 3-carboxy-cis,cis-muconate cycloisomerase: pcaB (AZL_d00480).
* 3-Carboxy-cis,cis-muconate <=> 3,4-Dihydroxybenzoate. 3,4-Dihydroxybenzoate + Oxygen <=> 3-Carboxy-cis,cis-muconate (R01631, EC 1.13.11.3). Catalysed by protocatechuate 3,4-dioxygenase, alpha subunit: pcaG (AZL_d00460); protocatechuate 3,4-dioxygenase, beta subunit: pcaH (AZL_d00470).
* (R)-3-(4-Hydroxyphenyl)lactate <=> 3-(4-Hydroxyphenyl)pyruvate. (R)-3-(4-Hydroxyphenyl)lactate + NAD+ <=> 3-(4-Hydroxyphenyl)pyruvate + NADH + H+ (R03337, EC 1.1.1.237). Catalysed by hydroxycarboxylate dehydrogenase B: AZL_a00760, AZL_a06180.
* (R)-3-(4-Hydroxyphenyl)lactate <=> 3-(4-Hydroxyphenyl)pyruvate. (R)-3-(4-Hydroxyphenyl)lactate + NADP+ <=> 3-(4-Hydroxyphenyl)pyruvate + NADPH + H+ (R03339, EC 1.1.1.237). Catalysed by hydroxycarboxylate dehydrogenase B: AZL_a00760, AZL_a06180.
* 2-Carboxy-2,5-dihydro-5-oxofuran-2-acetate <=> 2-Oxo-2,3-dihydrofuran-5-acetate. 2-Carboxy-2,5-dihydro-5-oxofuran-2-acetate <=> 2-Oxo-2,3-dihydrofuran-5-acetate + CO2 (R03470, EC 4.1.1.44). Catalysed by 4-carboxymuconolactone decarboxylase: pcaC (AZL_b01660), pcaC (AZL_d00490).
* 2',3'-Cyclic AMP <=> 3'-AMP. 2',3'-Cyclic AMP + H2O <=> 3'-AMP (R03537, EC 3.1.4.16). Catalysed by 2',3'-cyclic-nucleotide 2'-phosphodiesterase: AZL_009750.
* 3'-AMP <=> Adenosine. 3'-AMP + H2O <=> Adenosine + Orthophosphate (R01562, EC 3.1.3.6). Catalysed by 5'/3'-nucleotidase: surE.
* 2',3'-Cyclic UMP <=> 3'-UMP. 2',3'-Cyclic UMP + H2O <=> 3'-UMP (R03538, EC 3.1.4.16). Catalysed by 2',3'-cyclic-nucleotide 2'-phosphodiesterase: AZL_009750.
* 3'-UMP <=> Uridine. 3'-UMP + H2O <=> Uridine + Orthophosphate (R01877, EC 3.1.3.6). Catalysed by 5'/3'-nucleotidase: surE.
* Carbamate <=> Carbamoyl phosphate. ATP + Carbamate <=> ADP + Carbamoyl phosphate (R01395, EC 6.3.5.5). Catalysed by carbamoyl-phosphate synthase large subunit: carB; carbamoyl-phosphate synthase small subunit: carA.
* D-Allose 6-phosphate <=> D-Allulose 6-phosphate (R09030, EC 5.3.1.6). Catalysed by ribose 5-phosphate isomerase B: rpiB.
* L-Selenocysteine <=> L-Alanine + Hydrogen selenide. L-Selenocysteine + Reduced acceptor <=> Hydrogen selenide + L-Alanine + Acceptor (R03599, EC 4.4.1.16). Catalysed by cysteine desulfurase / selenocysteine lyase: nifS (AZL_a00920), AZL_c04300.
* Aminoacetone <=> Methylglyoxal. Aminoacetone + H2O + Oxygen <=> Methylglyoxal + Ammonia + Hydrogen peroxide (R02529, EC 1.4.3.4). Catalysed by monoamine oxidase: AZL_b03560.
* Phylloquinone <=> Phylloquinol. Phylloquinone + NADH + H+ <=> Phylloquinol + NAD+ (R03816, EC 1.6.5.2). Catalysed by NAD(P)H dehydrogenase (quinone): wrbA.
* Glutaminyl-tRNA <=> L-Glutamyl-tRNA(Gln). Glutaminyl-tRNA + L-Glutamate + Orthophosphate + ADP <=> L-Glutamyl-tRNA(Gln) + L-Glutamine + ATP + H2O (R03905, EC 6.3.5.7). Catalysed by aspartyl-tRNA(Asn)/glutamyl-tRNA(Gln) amidotransferase subunit A: gatA (AZL_019250), gatA (AZL_b05140); aspartyl-tRNA(Asn)/glutamyl-tRNA(Gln) amidotransferase subunit B: gatB (AZL_a02770); aspartyl-tRNA(Asn)/glutamyl-tRNA(Gln) amidotransferase subunit C: gatC (AZL_019260).
* 2',3'-Cyclic CMP <=> 3'-CMP. 2',3'-Cyclic CMP + H2O <=> 3'-CMP (R03929, EC 3.1.4.16). Catalysed by 2',3'-cyclic-nucleotide 2'-phosphodiesterase: AZL_009750.
* 3'-CMP <=> Cytidine. 3'-CMP + H2O <=> Cytidine + Orthophosphate (R02370, EC 3.1.3.6). Catalysed by 5'/3'-nucleotidase: surE.
* 2-Hydroxyglutarate <=> 2-Hydroxyglutaryl-CoA. Acetyl-CoA + 2-Hydroxyglutarate <=> Acetate + 2-Hydroxyglutaryl-CoA (R04000, EC 2.8.3.12). Catalysed by glutaconate CoA-transferase, subunit A: gctA (AZL_d00530); glutaconate CoA-transferase, subunit B: AZL_d00520.
* 3-Hydroxyisovaleryl-CoA <=> 3-Methylcrotonyl-CoA. 3-Hydroxyisovaleryl-CoA <=> 3-Methylcrotonyl-CoA + H2O (R04137, EC 4.2.1.17). Catalysed by enoyl-CoA hydratase: paaG; 3-hydroxyacyl-CoA dehydrogenase / enoyl-CoA hydratase / 3-hydroxybutyryl-CoA epimerase / enoyl-CoA isomerase: fadB.
* 2-Aminoethylphosphonate <=> Phosphonoacetaldehyde. 2-Aminoethylphosphonate + Pyruvate <=> Phosphonoacetaldehyde + L-Alanine (R04152, EC 2.6.1.37). Catalysed by 2-aminoethylphosphonate-pyruvate transaminase: phnW (AZL_a10490).
* (2S,3S)-3-Hydroxy-2-methylbutanoyl-CoA <=> 2-Methylacetoacetyl-CoA. (2S,3S)-3-Hydroxy-2-methylbutanoyl-CoA + NAD+ <=> 2-Methylacetoacetyl-CoA + NADH + H+ (R04203, EC 1.1.1.35). Catalysed by 3-hydroxyacyl-CoA dehydrogenase / enoyl-CoA hydratase / 3-hydroxybutyryl-CoA epimerase / enoyl-CoA isomerase: fadB.
* (2S,3S)-3-Hydroxy-2-methylbutanoyl-CoA <=> 2-Methylbut-2-enoyl-CoA. (2S,3S)-3-Hydroxy-2-methylbutanoyl-CoA <=> 2-Methylbut-2-enoyl-CoA + H2O (R04204, EC 4.2.1.17). Catalysed by enoyl-CoA hydratase: paaG; 3-hydroxyacyl-CoA dehydrogenase / enoyl-CoA hydratase / 3-hydroxybutyryl-CoA epimerase / enoyl-CoA isomerase: fadB.
* 2-Methylbut-2-enoyl-CoA <=> (S)-2-Methylbutanoyl-CoA. (S)-2-Methylbutanoyl-CoA + Acceptor <=> 2-Methylbut-2-enoyl-CoA + Reduced acceptor (R03172, EC 1.3.8.1, 1.3.8.7). Catalysed by butyryl-CoA dehydrogenase: AZL_a02250; acyl-CoA dehydrogenase: AZL_b01960, acd, AZL_e01460.
* 4-Hydroxyphenylethanol <=> 4-Hydroxyphenylacetaldehyde. 4-Hydroxyphenylethanol + NAD+ <=> 4-Hydroxyphenylacetaldehyde + NADH + H+ (R04304, EC 1.1.1.90). Catalysed by aryl-alcohol dehydrogenase: AZL_c01090.
* O-1-Alk-1-enyl-2-acyl-sn-glycero-3-phosphoethanolamine <=> 2-Acyl-1-(1-alkenyl)-sn-glycero-3-phosphate. O-1-Alk-1-enyl-2-acyl-sn-glycero-3-phosphoethanolamine + H2O <=> 2-Acyl-1-(1-alkenyl)-sn-glycero-3-phosphate + Ethanolamine (R07385, EC 3.1.4.4). Catalysed by phospholipase D1/2: pld.
* 3-(3-Hydroxyphenyl)propanoic acid <=> 3-(2,3-Dihydroxyphenyl)propanoate. 3-(3-Hydroxyphenyl)propanoic acid + Oxygen + NADH + H+ <=> 3-(2,3-Dihydroxyphenyl)propanoate + H2O + NAD+ (R06786, EC 1.14.13.127). Catalysed by 3-(3-hydroxy-phenyl)propionate hydroxylase: mhpA.
* Phenylpropanoate <=> cis-3-(Carboxy-ethyl)-3,5-cyclo-hexadiene-1,2-diol. Phenylpropanoate + Oxygen + NADH + H+ <=> cis-3-(Carboxy-ethyl)-3,5-cyclo-hexadiene-1,2-diol + NAD+ (R06782, EC 1.14.12.19). Catalysed by 3-phenylpropionate/trans-cinnamate dioxygenase ferredoxin reductase component: hcaD, AZL_a09220, AZL_b01740.
* 5-Hydroxyindoleacetaldehyde <=> 5-Hydroxyindoleacetate. 5-Hydroxyindoleacetaldehyde + NAD+ + H2O <=> 5-Hydroxyindoleacetate + H+ + NADH (R04903, EC 1.2.1.3). Catalysed by aldehyde dehydrogenase (NAD+): AZL_b03600, AZL_b06190, AZL_c03200, AZL_d03890, AZL_e04130.
* 5-Hydroxykynurenamine <=> 4,6-Dihydroxyquinoline. 5-Hydroxykynurenamine + H2O + Oxygen <=> 4,6-Dihydroxyquinoline + Ammonia + Hydrogen peroxide + H2O (R04908, EC 1.4.3.4). Catalysed by monoamine oxidase: AZL_b03560.
* L-Selenocysteine <=> L-Selenocystathionine. O-Phosphorylhomoserine + L-Selenocysteine <=> L-Selenocystathionine + Orthophosphate (R04944, EC 2.5.1.48). Catalysed by cystathionine gamma-synthase: metB.
* L-Selenocystathionine <=> Selenohomocysteine. L-Selenocystathionine + H2O <=> Selenohomocysteine + Ammonia + Pyruvate (R04941, EC 4.4.1.13). Catalysed by cysteine-S-conjugate beta-lyase: metC.
* Selenohomocysteine <=> L-Selenomethionine. Selenohomocysteine + 5-Methyltetrahydropteroyltri-L-glutamate <=> L-Selenomethionine + Tetrahydropteroyltri-L-glutamate (R09365, EC 2.1.1.13). Catalysed by 5-methyltetrahydrofolate--homocysteine methyltransferase: metH.
* L-Selenomethionine <=> Selenomethionyl-tRNA(Met). ATP + L-Selenomethionine + tRNA(Met) <=> AMP + Diphosphate + Selenomethionyl-tRNA(Met) (R04773, EC 6.1.1.10). Catalysed by methionyl-tRNA synthetase: metG (AZL_018180).
* L-Selenocysteine <=> L-Selenocystathionine. O-Succinyl-L-homoserine + L-Selenocysteine <=> L-Selenocystathionine + Succinate (R04946, EC 2.5.1.48). Catalysed by cystathionine gamma-synthase: metB.
* 2',3'-Cyclic GMP <=> Guanosine 3'-phosphate. 2',3'-Cyclic GMP + H2O <=> Guanosine 3'-phosphate (R05135, EC 3.1.4.16). Catalysed by 2',3'-cyclic-nucleotide 2'-phosphodiesterase: AZL_009750.
* Guanosine 3'-phosphate <=> Guanosine. Guanosine 3'-phosphate + H2O <=> Guanosine + Orthophosphate (R02148, EC 3.1.3.6). Catalysed by 5'/3'-nucleotidase: surE.
* Ethanol <=> Acetaldehyde. Ethanol + 2 Ferricytochrome c <=> 2 Ferrocytochrome c + Acetaldehyde + 2 H+ (R05198, EC 1.1.2.8). Catalysed by alcohol dehydrogenase (cytochrome c): AZL_a05260, AZL_b04560.
* trans-3-Chloroacrylic acid <=> trans-3-Chloroallyl aldehyde. trans-3-Chloroallyl aldehyde + H2O <=> trans-3-Chloroacrylic acid + 2 H+ (R05237, EC 1.2.1.3). Catalysed by aldehyde dehydrogenase (NAD+): AZL_b03600, AZL_b06190, AZL_c03200, AZL_d03890, AZL_e04130.
* trans-3-Chloroallyl aldehyde <=> trans-3-Chloro-2-propene-1-ol. trans-3-Chloro-2-propene-1-ol + NAD+ <=> trans-3-Chloroallyl aldehyde + NADH + H+ (R05233, EC 1.1.1.1). Catalysed by alcohol dehydrogenase: adh; S-(hydroxymethyl)glutathione dehydrogenase / alcohol dehydrogenase: AZL_c02590; acetaldehyde dehydrogenase / alcohol dehydrogenase: adh.
* cis-3-Chloroacrylic acid <=> cis-3-Chloroallyl aldehyde. cis-3-Chloroallyl aldehyde + H2O <=> cis-3-Chloroacrylic acid + 2 H+ (R05238, EC 1.2.1.3). Catalysed by aldehyde dehydrogenase (NAD+): AZL_b03600, AZL_b06190, AZL_c03200, AZL_d03890, AZL_e04130.
* cis-3-Chloroallyl aldehyde <=> cis-3-Chloro-2-propene-1-ol. cis-3-Chloro-2-propene-1-ol + NAD+ <=> cis-3-Chloroallyl aldehyde + NADH + H+ (R05234, EC 1.1.1.1). Catalysed by alcohol dehydrogenase: adh; S-(hydroxymethyl)glutathione dehydrogenase / alcohol dehydrogenase: AZL_c02590; acetaldehyde dehydrogenase / alcohol dehydrogenase: adh.
* Chloroacetic acid <=> Chloroacetaldehyde. Chloroacetaldehyde + NAD+ + H2O <=> Chloroacetic acid + NADH + H+ (R05286, EC 1.2.1.3). Catalysed by aldehyde dehydrogenase (NAD+): AZL_b03600, AZL_b06190, AZL_c03200, AZL_d03890, AZL_e04130.
* Chloroacetaldehyde <=> 2-Chloroethanol. 2-Chloroethanol + 2 Ferricytochrome c <=> Chloroacetaldehyde + 2 Ferrocytochrome c + 2 H+ (R05285, EC 1.1.2.8). Catalysed by alcohol dehydrogenase (cytochrome c): AZL_a05260, AZL_b04560.
* Chloroacetic acid <=> Glycolate. Chloroacetic acid + H2O <=> Glycolate + Hydrochloric acid (R05287, EC 3.8.1.2). Catalysed by 2-haloacid dehalogenase: AZL_c03240.
* 2-Chloromaleylacetate <=> 2-Maleylacetate. 2-Chloromaleylacetate + NADH <=> 2-Maleylacetate + NAD+ + Cl- (R05355, EC 1.3.1.32). Catalysed by maleylacetate reductase: AZL_a08920.
* cis-2-Chloro-4-carboxymethylenebut-2-en-1,4-olide <=> 2-Chloromaleylacetate. cis-2-Chloro-4-carboxymethylenebut-2-en-1,4-olide + H2O <=> 2-Chloromaleylacetate (R05511, EC 3.1.1.45). Catalysed by carboxymethylenebutenolidase: AZL_013720, AZL_021200, AZL_c01440.
* 1-Carboxybiuret <=> Urea-1,3-dicarboxylate. 1-Carboxybiuret + H2O <=> Urea-1,3-dicarboxylate + Ammonia (R12333, EC 3.5.1.131). Catalysed by 1-carboxybiuret hydrolase: gatA (AZL_a09080).
* Biuret <=> Urea-1-carboxylate. Biuret + H2O <=> Urea-1-carboxylate + Ammonia (R05563, EC 3.5.1.84). Catalysed by biuret amidohydrolase: AZL_a09140, AZL_a09160.
* D-Galactarate <=> 5-Dehydro-4-deoxy-D-glucarate. D-Galactarate <=> 5-Dehydro-4-deoxy-D-glucarate + H2O (R05608, EC 4.2.1.42). Catalysed by galactarate dehydratase: garD (AZL_a04710), garD (AZL_b02810); L-talarate/galactarate dehydratase: AZL_c03560.
* Cobalt-precorrin 3 <=> Cobalt-precorrin 4. Cobalt-precorrin 3 + S-Adenosyl-L-methionine <=> Cobalt-precorrin 4 + S-Adenosyl-L-homocysteine (R05809, EC 2.1.1.131). Catalysed by precorrin-3B C17-methyltransferase / cobalt-factor III methyltransferase: cbiH.
* L-Allothreonine <=> Glycine. L-Allothreonine <=> Glycine + Acetaldehyde (R06171, EC 4.1.2.48). Catalysed by threonine aldolase: ltaA.
* (R,R)-Tartaric acid <=> 2-Hydroxy-3-oxosuccinate. (R,R)-Tartaric acid + NAD+ <=> 2-Hydroxy-3-oxosuccinate + NADH + H+ (R06180, EC 1.1.1.93). Catalysed by tartrate dehydrogenase/decarboxylase / D-malate dehydrogenase: ttuC.
* 2-Fluorobenzoate <=> 2-Fluorocyclohexadiene-cis,cis-1,2-diol-1-carboxylate. 2-Fluorobenzoate + NADH + H+ + Oxygen <=> 2-Fluorocyclohexadiene-cis,cis-1,2-diol-1-carboxylate + NAD+ (R08100, EC 1.14.12.10). Catalysed by benzoate/toluate 1,2-dioxygenase subunit alpha: benA; benzoate/toluate 1,2-dioxygenase subunit beta: benB; benzoate/toluate 1,2-dioxygenase reductase component: AZL_a07360.
* 3-Fluorobenzoate <=> 5-Fluorocyclohexadiene-cis,cis-1,2-diol-1-carboxylate. 3-Fluorobenzoate + NADH + H+ + Oxygen <=> 5-Fluorocyclohexadiene-cis,cis-1,2-diol-1-carboxylate + NAD+ (R08109, EC 1.14.12.10). Catalysed by benzoate/toluate 1,2-dioxygenase subunit alpha: benA; benzoate/toluate 1,2-dioxygenase subunit beta: benB; benzoate/toluate 1,2-dioxygenase reductase component: AZL_a07360.
* 5-Fluorocyclohexadiene-cis,cis-1,2-diol-1-carboxylate <=> 4-Fluorocatechol. 5-Fluorocyclohexadiene-cis,cis-1,2-diol-1-carboxylate + NAD+ <=> 4-Fluorocatechol + NADH + CO2 + H+ (R08112, EC 1.3.1.25). Catalysed by dihydroxycyclohexadiene carboxylate dehydrogenase: benD.
* 4-Fluorocatechol <=> 3-Fluoro-cis,cis-muconate. 4-Fluorocatechol + Oxygen <=> 3-Fluoro-cis,cis-muconate (R08115, EC 1.13.11.1). Catalysed by catechol 1,2-dioxygenase: catA.
* 3-Fluoro-cis,cis-muconate <=> 4-Fluoromuconolactone (R08116, EC 5.5.1.1). Catalysed by muconate cycloisomerase: AZL_a06830.
* 4-Fluoromuconolactone <=> 2-Maleylacetate. 4-Fluoromuconolactone + H2O <=> 2-Maleylacetate + Hydrofluoric acid (R08121, EC 3.1.1.45). Catalysed by carboxymethylenebutenolidase: AZL_013720, AZL_021200, AZL_c01440.
* 4-Fluorobenzoate <=> 4-Fluorocyclohexadiene-cis,cis-1,2-diol-1-carboxylate. 4-Fluorobenzoate + NADH + H+ + Oxygen <=> 4-Fluorocyclohexadiene-cis,cis-1,2-diol-1-carboxylate + NAD+ (R08110, EC 1.14.12.10). Catalysed by benzoate/toluate 1,2-dioxygenase subunit alpha: benA; benzoate/toluate 1,2-dioxygenase subunit beta: benB; benzoate/toluate 1,2-dioxygenase reductase component: AZL_a07360.
* 4-Fluorocyclohexadiene-cis,cis-1,2-diol-1-carboxylate <=> 4-Fluorocatechol. 4-Fluorocyclohexadiene-cis,cis-1,2-diol-1-carboxylate + NAD+ <=> 4-Fluorocatechol + NADH + CO2 + H+ (R08113, EC 1.3.1.25). Catalysed by dihydroxycyclohexadiene carboxylate dehydrogenase: benD.
* FADH2 <=> FAD. FADH2 + NAD+ <=> FAD + NADH + H+ (R09748, EC 1.5.1.36). Catalysed by flavin-dependent trigonelline monooxygenase, reductase component: AZL_a09440.
* 1D-chiro-Inositol <=> 1-Keto-D-chiro-inositol. 1D-chiro-Inositol + NAD+ <=> 1-Keto-D-chiro-inositol + NADH + H+ (R09951, EC 1.1.1.369). Catalysed by myo-inositol 2-dehydrogenase / D-chiro-inositol 1-dehydrogenase: iolG.
* Linamarin <=> Acetone cyanohydrin. Linamarin + H2O <=> Acetone cyanohydrin + beta-D-Glucose (R10040, EC 3.2.1.21). Catalysed by beta-glucosidase: AZL_c00120, AZL_d02120, AZL_e01410, AZL_e01630.
* Biotin sulfoxide <=> Biotin. Biotin sulfoxide + NADPH + H+ <=> Biotin + NADP+ + H2O (R10127, EC 1.-.-.-). Catalysed by biotin/methionine sulfoxide reductase: bisC (AZL_a01210).
* 2-Furoate <=> 2-Furoyl-CoA. ATP + 2-Furoate + CoA <=> AMP + Diphosphate + 2-Furoyl-CoA (R02986, EC 6.2.1.31). Catalysed by 2-furoate---CoA ligase: AZL_a10990.
* 2-Furoyl-CoA <=> S-(5-Hydroxy-2-furoyl)-CoA. 2-Furoyl-CoA + Acceptor + H2O <=> S-(5-Hydroxy-2-furoyl)-CoA + Reduced acceptor (R02987, EC 1.3.99.8). Catalysed by 2-furoyl-CoA dehydrogenase large subunit: xdhB (AZL_a11020); 2-furoyl-CoA dehydrogenase FAD binding subunit: cutM (AZL_a11010); 2-furoyl-CoA dehydrogenase 2Fe-2S iron sulfur subunit: AZL_a11000.
* 2-Oxoglutaryl-CoA <=> 2-Oxoglutarate. 2-Oxoglutaryl-CoA + H2O <=> 2-Oxoglutarate + CoA (R10210). Catalysed by 2-oxoglutaroyl-CoA hydrolase: paaG (AZL_a10980).
* 2-Dehydro-3-deoxy-L-fuconate <=> 2,4-Diketo-3-deoxy-L-fuconate. 2-Dehydro-3-deoxy-L-fuconate + NAD+ <=> 2,4-Diketo-3-deoxy-L-fuconate + NADH + H+ (R10690, EC 1.1.1.434). Catalysed by 2-dehydro-3-deoxy-L-fuconate 4-dehydrogenase: AZL_a06310.
* Propane <=> Propan-2-ol. Propane + NADH + H+ + Oxygen <=> Propan-2-ol + NAD+ + H2O (R10702, EC 1.14.13.227). Catalysed by propane 2-monooxygenase large subunit: AZL_c02890; propane 2-monooxygenase small subunit: AZL_c02870; propane monooxygenase reductase component: AZL_c02880; propane monooxygenase coupling protein: AZL_c02860.
* (S)-2-Aminobutanoate <=> 2-Oxobutanoate. (S)-2-Aminobutanoate + 2-Oxoglutarate <=> 2-Oxobutanoate + L-Glutamate (R10991, EC 2.6.1.42). Catalysed by branched-chain amino acid aminotransferase: ilvE, AZL_a05910.
* (S)-2-Aminobutanoate <=> gamma-L-Glutamyl-L-2-aminobutyrate. ATP + L-Glutamate + (S)-2-Aminobutanoate <=> ADP + Orthophosphate + gamma-L-Glutamyl-L-2-aminobutyrate (R10993, EC 6.3.2.2). Catalysed by glutamate---cysteine ligase: AZL_007600.
* gamma-L-Glutamyl-L-2-aminobutyrate <=> Ophthalmate. ATP + gamma-L-Glutamyl-L-2-aminobutyrate + Glycine <=> ADP + Orthophosphate + Ophthalmate (R10994, EC 6.3.2.3). Catalysed by glutathione synthase: gshB.
* H. pylori KDO2-lipid IVA <=> Stearoyl-KDO2-lipid IVA. Octadecanoyl-[acyl-carrier protein] + H. pylori KDO2-lipid IVA <=> Stearoyl-KDO2-lipid IVA + Acyl-carrier protein (R12193, EC 2.3.1.-). Catalysed by Kdo2-lipid IVA lauroyltransferase/acyltransferase: htrB.
* Acyl-[acyl-carrier protein] <=> Acyl phosphate. Acyl-[acyl-carrier protein] + Orthophosphate <=> Acyl phosphate + Acyl-carrier protein (R12240, EC 2.3.1.274). Catalysed by phosphate acyltransferase: plsX (AZL_010230).
* Daidzin <=> Daidzein. Daidzin + H2O <=> Daidzein + beta-D-Glucose (R13051, EC 3.2.1.21). Catalysed by beta-glucosidase: AZL_c00120, AZL_d02120, AZL_e01410, AZL_e01630.
* Acyl-[acyl-carrier protein] + Malonyl-[acyl-carrier protein] <=> 3-Oxoacyl-[acyl-carrier protein] + CO2 + Acyl-carrier protein (R02768, EC 2.3.1.179). Catalysed by 3-oxoacyl-[acyl-carrier-protein] synthase II: fabF.

## Other genes on the map
* ccoN (AZL_003350): cb-type cytochrome C oxidase subunit I [K00404; EC 7.1.1.9]
* ccoO (AZL_003360): cb-type cytochrome C oxidase subunit II [K00405]
* ccoP (AZL_003380): cb-type cytochrome C oxidase subunit III [K00406]
* AZL_003370: cytochrome c oxidase cbb3-type subunit IV [K00407]
* rip1 (AZL_c04850): ubiquinol-cytochrome C reductase iron-sulfur subunit [K00411; EC 7.1.1.8]
* cytB (AZL_c04840): ubiquinol-cytochrome C reductase cytochrome b subunit [K00412]
* cyt1 (AZL_c04830): ubiquinol-cytochrome C reductase cytochrome C1 subunit [K00413]
* atpB (AZL_007400): F-type H+-transporting ATPase a chain [K02108]
* atpB (AZL_c00780): F-type H+-transporting ATPase a chain [K02108]
* atpF (AZL_007370): F-type H+-transporting ATPase b chain [K02109]
* atpF (AZL_007380): F-type H+-transporting ATPase b chain [K02109]
* atpE (AZL_c00790): F-type H+-transporting ATPase c chain [K02110]
* atpA (AZL_024940): F-type H+-transporting ATPase alpha chain [K02111; EC 7.1.2.2, 7.2.2.1]
* atpA (AZL_c00800): F-type H+-transporting ATPase alpha chain [K02111; EC 7.1.2.2, 7.2.2.1]
* atpD (AZL_024920): F-type H+-transporting ATPase beta chain [K02112; EC 7.1.2.2, 7.2.2.1]
* atpD (AZL_c00740): F-type H+-transporting ATPase beta chain [K02112; EC 7.1.2.2, 7.2.2.1]
* atpH (AZL_024950): F-type H+-transporting ATPase delta chain [K02113]
* atpC (AZL_024910): F-type H+-transporting ATPase epsilon chain [K02114]
* AZL_c00750: F-type H+-transporting ATPase subunit epsilon [K02114]
* atpG (AZL_024930): F-type H+-transporting ATPase gamma chain [K02115]
* AZL_c00810: F-type H+-transporting ATPase subunit gamma [K02115]
* AZL_007390: F-type H+-transporting ATPase subunit c [K02128]
* cox11 (AZL_012310): cytochrome C oxidase subunit XI assembly protein [K02258]
* coxA (AZL_012290): cytochrome C oxidase subunit I [K02274; EC 7.1.1.9]
* coxB (AZL_012280): cytochrome C oxidase subunit II [K02275; EC 7.1.1.9]
* coxC (AZL_012320): cytochrome C oxidase subunit III [K02276; EC 7.1.1.9]
* cyoC (AZL_e01310): cytochrome o ubiquinol oxidase subunit III [K02299]
* cyoD (AZL_e01300): cytochrome o ubiquinol oxidase operon protein [K02300]
* fucU (AZL_a06390): fucose operon FucU protein [K02431; EC 5.1.3.29]
* ftsI (AZL_020760): cell division protein [K03587; EC 3.4.16.4]
* mtgA (AZL_024110): monofunctional biosynthetic peptidoglycan transglycosylase [K03814; EC 2.4.99.28]
* vanA (AZL_b03640): vanillate monooxygenase [K03862; EC 1.14.13.82]
* vanB (AZL_b03620): vanillate monooxygenase ferredoxin subunit [K03863]
* vanB (AZL_c03700): vanillate monooxygenase ferredoxin subunit [K03863]
* ndh (AZL_025890): NADH dehydrogenase [K03885; EC 1.6.5.9]
* mrcA (AZL_005330): penicillin binding protein 1A [K05366; EC 2.4.99.28, 3.4.16.4]
* pbp (AZL_026600): penicillin binding protein [K05366; EC 2.4.99.28, 3.4.16.4]
* pbpC (AZL_011020): penicillin binding protein 1C [K05367; EC 2.4.99.28]
* mrdA (AZL_021670): penicillin binding protein 2 [K05515; EC 3.4.16.4]
* AZL_018150: D-alanyl-D-alanine carboxypeptidase [K07258; EC 3.4.16.4]
* AZL_e00040: D-alanyl-D-alanine carboxypeptidase [K07258; EC 3.4.16.4]
* AZL_d00970: D-alanyl-D-alanine carboxypeptidase [K07259; EC 3.4.16.4, 3.4.21.-]
* AZL_004350: cytochrome c [K08738]
* cyc (AZL_a04380): cytochrome C [K08738]
* AZL_a05280: cytochrome c [K08738]
* cyc (AZL_b04020): cytochrome C [K08738]
* cyc (AZL_c02900): cytochrome C [K08738]
* AZL_d04010: cytochrome c [K08738]
* AZL_d04250: hypothetical protein [K16937; EC 1.8.5.2]
* AZL_c01860: hypothetical protein [K21830; EC 3.1.3.75]

## Modules complete in this genome
* Valine/isoleucine biosynthesis, pyruvate => valine / 2-oxobutanoate => isoleucine (M00019)
* Serine biosynthesis, glycerate-3P => serine (M00020)
* Cysteine biosynthesis, serine => cysteine (M00021)
* Shikimate pathway, phosphoenolpyruvate + erythrose-4P => chorismate (M00022)
* Tryptophan biosynthesis, chorismate => tryptophan (M00023)
* Phenylalanine biosynthesis, chorismate => phenylpyruvate => phenylalanine (M00024)
* Tetrahydrofolate biosynthesis, GTP => THF (M00126)
* Histidine biosynthesis, PRPP => histidine (M00026)
* Ornithine biosynthesis, glutamate => ornithine (M00028)
* Pyrimidine degradation, uracil => beta-alanine, thymine => 3-aminoisobutanoate (M00046)
* De novo purine biosynthesis, PRPP + glutamine => IMP (M00048)
* Adenine ribonucleotide biosynthesis, IMP => ADP,ATP (M00049)
* Guanine ribonucleotide biosynthesis, IMP => GDP,GTP (M00050)
* Pyrimidine ribonucleotide biosynthesis, UMP => UDP/UTP,CDP/CTP (M00052)
* Cytochrome c oxidase, cbb3-type (M00156)
* Polyamine biosynthesis, arginine => ornithine => putrescine (M00134)
* Tyrosine biosynthesis, chorismate => arogenate => tyrosine (M00040)
* beta-Oxidation, acyl-CoA synthesis (M00086)
* Glucuronate degradation, glucuronate => pyruvate + glyceraldehyde-3P (M00061)
* ADP-LDmanHep biosynthesis, sedoheptulose-7P => ADP-LDmanHep (M00064)
* Tyrosine degradation, tyrosine => homogentisate (M00044)
* Histidine degradation, histidine => N-formiminoglutamate => glutamate (M00045)
* Succinate dehydrogenase, prokaryotes (M00149)
* Citrate cycle, first carbon oxidation, oxaloacetate => 2-oxoglutarate (M00010)
* Citrate cycle, second carbon oxidation, 2-oxoglutarate => oxaloacetate (M00011)
* Glyoxylate cycle (M00012)
* Glycolysis, core module involving three-carbon compounds (M00002)
* Gluconeogenesis, oxaloacetate => fructose-6P (M00003)
* PRPP biosynthesis, ribose-5P => PRPP (M00005)
* Glycolysis (Embden-Meyerhof pathway), glucose => pyruvate (M00001)
* NAD biosynthesis, aspartate => quinolinate => NAD (M00115)
* Glutathione biosynthesis, glutamate => glutathione (M00118)
* Pentose phosphate pathway, non-oxidative phase, fructose-6P => ribose-5P (M00007)
* Citrate cycle (TCA cycle, Krebs cycle) (M00009)
* Proline biosynthesis, glutamate => proline (M00015)
* Lysine biosynthesis, succinyl-DAP pathway, aspartate => lysine (M00016)
* Methionine biosynthesis, aspartate => homoserine => methionine (M00017)
* Threonine biosynthesis, aspartate => homoserine => threonine (M00018)
* Coenzyme A biosynthesis, pantothenate => CoA (M00120)
* Heme biosynthesis, plants and bacteria, glutamate => heme (M00121)
* Cobalamin biosynthesis, cobyrinate a,c-diamide => cobalamin (M00122)
* Propanoyl-CoA metabolism, propanoyl-CoA => succinyl-CoA (M00741)
* Cytochrome bc1 complex respiratory unit (M00151)
* Cytochrome c oxidase, prokaryotes (M00155)
* Betaine biosynthesis, choline => betaine (M00555)
* Glycine cleavage system (M00621)
* Cytochrome o ubiquinol oxidase (M00417)
* Assimilatory nitrate reduction, nitrate => ammonia (M00531)
* Benzoate degradation, benzoate => catechol / methylbenzoate => methylcatechol (M00551)
* Catechol ortho-cleavage, catechol => 3-oxoadipate (M00568)
* Isoleucine biosynthesis, threonine => 2-oxobutanoate => isoleucine (M00570)
* F-type ATPase, prokaryotes and chloroplasts (M00157)
* Phosphate acetyltransferase-acetate kinase pathway, acetyl-CoA => acetate (M00579)
* Leucine biosynthesis, 2-oxoisovalerate => 2-oxoisocaproate (M00432)
* Fatty acid biosynthesis, initiation (M00082)
* Fatty acid biosynthesis, elongation (M00083)
* CAM (Crassulacean acid metabolism), dark (M00168)
* Pyruvate oxidation, pyruvate => acetyl-CoA (M00307)
* beta-Oxidation (M00087)
* Phosphatidylcholine (PC) biosynthesis, PE => PC (M00091)
* Phosphatidylethanolamine (PE) biosynthesis, PA => PS => PE (M00093)
* CAM (Crassulacean acid metabolism), light (M00169)
* Nitrogen fixation, nitrogen => ammonia (M00175)
* Arginine biosynthesis, ornithine => arginine (M00844)
* dTDP-L-Rha biosynthesis, Glc-1P => dTDP-L-Rha (M00793)
* Glycogen biosynthesis, glucose-1P => glycogen/starch (M00854)
* Lipoic acid biosynthesis, plants and bacteria, octanoyl-ACP => dihydrolipoyl-E2/H (M00881)
* Molybdenum cofactor biosynthesis, GTP => molybdenum cofactor (M00880)
* Betaine degradation, bacteria, betaine => pyruvate (M00975)
* Proline degradation, proline => glutamate (M00970)
* Guanine ribonucleotide degradation, GMP => Urate (M00959)
* UDP-GlcNAc biosynthesis, prokaryotes, Fru-6P => UDP-GlcNAc (M00909)
* Adenine ribonucleotide degradation, AMP => Urate (M00958)
* UDP-MurNAc biosynthesis, Fru-6P => UDP-MurNAc (M00995)
* GDP-L-Fuc biosynthesis, GDP-Man => GDP-L-Fuc (M01016)
* UDP-GlcA/GalA biosynthesis, UDP-Glc => UDP-GlcA => UDP-GalA (M00999)
* GDP-Man biosynthesis, Fru-6P => GDP-Man (M01000)
